# Cardiolipin Biosynthesis CL(20:2(11Z,14Z)/18:1(9Z)/20:2(11Z,14Z)/20:5(5Z,8Z,11Z,14Z,17Z)) (SMP0240603)

Organism: Homo sapiens
Category: Metabolite Pathway / Metabolic

## Description
Cardiolipin (CL) is an important component of the inner mitochondrial membrane where it constitutes about 20% of the total lipid composition. It is essential for the optimal function of numerous enzymes that are involved in mitochondrial energy metabolism (Wikipedia). Cardiolipin biosynthesis occurs mainly in the mitochondria, but there also exists an alternative synthesis route for CDP-diacylglycerol that takes place in the endoplasmic reticulum. This second route may supplement this pathway. All membrane-localized enzymes are coloured dark green in the image. First, dihydroxyacetone phosphate (or glycerone phosphate) from glycolysis is used by the cytosolic enzyme glycerol-3-phosphate dehydrogenase [NAD(+)] to synthesize sn-glycerol 3-phosphate. Second, the mitochondrial outer membrane enzyme glycerol-3-phosphate acyltransferase esterifies an acyl-group to the sn-1 position of sn-glycerol 3-phosphate to form 1-acyl-sn-glycerol 3-phosphate (lysophosphatidic acid or LPA). Third, the enzyme 1-acyl-sn-glycerol-3-phosphate acyltransferase converts LPA into phosphatidic acid (PA or 1,2-diacyl-sn-glycerol 3-phosphate) by esterifying an acyl-group to the sn-2 position of the glycerol backbone. PA is then transferred to the inner mitochondrial membrane to continue cardiolipin synthesis. Fourth, magnesium-dependent phosphatidate cytidylyltransferase catalyzes the conversion of PA into CDP-diacylglycerol. Fifth, CDP-diacylglycerol--glycerol-3-phosphate 3-phosphatidyltransferase synthesizes phosphatidylglycerophosphate (PGP). Sixth, phosphatidylglycerophosphatase and protein-tyrosine phosphatase dephosphorylates PGP to form phosphatidylglycerol (PG). Last, cardiolipin synthase catalyzes the synthesis of cardiolipin by transferring a phosphatidyl group from a second CDP-diacylglycerol to PG. It requires a divalent metal cation cofactor.

## Proteins
Glycerol-3-phosphate dehydrogenase [NAD(+)], cytoplasmic (GPD1, P21695); 1-Acyl-sn-glycerol-3-phosphate acyltransferase epsilon (AGPAT5, Q9NUQ2); Phosphatidate cytidylyltransferase 2 (CDS2, O95674); CDP-diacylglycerol--glycerol-3-phosphate 3-phosphatidyltransferase, mitochondrial (PGS1, Q32NB8); Phosphatidylglycerophosphatase and protein-tyrosine phosphatase 1 (PTPMT1, Q8WUK0); Cardiolipin synthase (CRLS1, Q9UJA2); Glycerol-3-phosphate acyltransferase

## Genes in the diagram
GPAM

## Metabolites
Coenzyme A; Cytidine monophosphate; Cytidine triphosphate; Dihydroxyacetone phosphate; Eicosadienoyl-CoA; Glycerol 3-phosphate; Hydrogen Ion; LysoPA(20:2(11Z,14Z)/0:0); NAD; NADH; Oleoyl-CoA; PA(20:2(11Z,14Z)/18:1(9Z)); PG(16:0/16:0); Phosphate; Pyrophosphate; Water

## Reactions among these elements
1. Dihydroxyacetone phosphate + NADH => Glycerol 3-phosphate + NAD; enzyme: Glycerol-3-phosphate dehydrogenase [NAD(+)], cytoplasmic (GPD1)
2. Eicosadienoyl-CoA + Glycerol 3-phosphate => Coenzyme A + LysoPA(20:2(11Z,14Z)/0:0); enzyme: Glycerol-3-phosphate acyltransferase (GPAM)

## References
PMID 16678169, PMID 21173190, PMID 22409430, PMID 16460752, PMID 24549054, PMID 7772607, PMID 14702039, PMID 17974005